Nicotinate and nicotinamide metabolism in Segatella copri
Subsystem of 165179.0 (lanl/friendlyNets), a genome-scale metabolic model of Segatella copri. It holds 15 reactions and 16 genes.
The model file names no subsystems; reactions are grouped by the subsystem or pathway that their identifiers have in BiGG, VMH, KEGG or MetaCyc, so a group may be only a fragment of its pathway.

reaction | equation | compartment | EC | gene rule | PMID
rxn00076_c0: NAD+ phosphohydrolase | H2O + NAD -> AMP + 2 H+ + Nicotinamide ribonucleotide | cytosol | 3.6.1.22, 3.6.1.9 | QNT65932.1 or QNT67352.1 | -
rxn01670_c0: Nicotinamide ribonucleotide phosphohydrolase | Nicotinamide ribonucleotide + H2O -> N-Ribosylnicotinamide + Phosphate | cytosol | 3.1.3.5 | QNT67854.1 or QNT67583.1 or QNT67582.1 or QNT65931.1 | -
rxn01646_c0: N-Ribosylnicotinamide:orthophosphate ribosyltransferase | Phosphate + N-Ribosylnicotinamide <-> Nicotinamide + H+ + Ribose 1-phosphate | cytosol | 2.4.2.1 | QNT65946.1 or QNT65214.1 | -
rxn01647_c0: Nicotinate D-ribonucleoside:orthophosphate ribosyltransferase | Phosphate + Nicotinate D-ribonucleoside <-> Niacin + H+ + Ribose 1-phosphate | cytosol | 2.4.2.1 | QNT65946.1 or QNT65214.1 | -
rxn01265_c0: Nicotinate D-ribonucleotide:diphosphate phosphoribosyltransferase | PRPP + Niacin -> PPi + Nicotinate ribonucleotide | cytosol | 2.4.2.11 | - | -
rxn02400_c0: Nicotinate D-ribonucleotide phosphohydrolase | Nicotinate ribonucleotide + H2O -> Nicotinate D-ribonucleoside + Phosphate | cytosol | 3.1.3.5 | QNT66130.1 or QNT67583.1 or QNT67582.1 or QNT65931.1 or QNT67854.1 | -
rxn39982_c0: nicotinate D-ribonucleoside ribohydrolase | H2O + Nicotinate D-ribonucleoside -> H+ + D-Ribose + Niacin | cytosol | - | - | -
rxn01669_c0: Nicotinamide-D-ribonucleotide amidohydrolase | H2O + Nicotinamide ribonucleotide <-> NH3 + Nicotinate ribonucleotide | cytosol | 3.5.1.42 | QNT66007.1 | -
rxn02155_c0: ATP:nicotinamide-nucleotide adenylyltransferase | ATP + Nicotinate ribonucleotide <-> Deamido-NAD + PPi | cytosol | 2.7.7.1, 2.7.7.18 | QNT66974.1 | -
rxn00138_c0: deamido-NAD+:ammonia ligase (AMP-forming) | ATP + NH3 + Deamido-NAD -> NAD + PPi + AMP + 2 H+ | cytosol | 6.3.1.5, 6.3.5.1 | QNT65570.1 | -
rxn00105_c0: ATP:nicotinamide-nucleotide adenylyltransferase | ATP + Nicotinamide ribonucleotide -> NAD + PPi | cytosol | 2.7.7.1, 2.7.7.18 | QNT66974.1 | -
rxn00077_c0: ATP:NAD+ 2'-phosphotransferase | ATP + NAD -> NADP + ADP + H+ | cytosol | 2.7.1.23 | QNT66937.1 | -
rxn00338_c0: L-aspartate:oxygen oxidoreductase | O2 + L-Aspartate -> H2O2 + H+ + Iminoaspartate | cytosol | 1.4.3.16 | QNT66725.1 | -
rxn02988_c0: glycerone phosphate:iminosuccinate alkyltransferase (cyclizing) | Glycerone-phosphate + Iminoaspartate -> Quinolinate + 2 H2O + Phosphate | cytosol | 2.5.1.72 | QNT67211.1 | -
rxn02402_c0: Nicotinate-nucleotide:pyrophosphate phosphoribosyltransferase (carboxylating) | H+ + PRPP + Quinolinate -> CO2 + PPi + Nicotinate ribonucleotide | cytosol | 2.4.2.19 | QNT65579.1 | -